pyrimidine deoxyribonucleotides de novo biosynthesis IV in Anaerostipes caccae L1-92
Subsystem of Generated by homology with MetaCyc database (JunGeng/Microbiota-D3), a genome-scale metabolic model of Anaerostipes caccae L1-92. It holds 5 reactions and 4 genes.

- CDP + Red-Thioredoxin → dCDP + Ox-Thioredoxin + H2O in the system. CDP reductase (EC 1.17.4.1), encoded by WP_006568397.1. Rhea 28040; KEGG R02024.
- ATP + dCDP → ADP + dCTP in the system. dCDP kinase (EC 2.7.4.6), encoded by LCQ53_RS05555 [WP_006568506.1]. Rhea 27679; KEGG R02326.
- dUMP + (-)CH2H4folate → DIHYDROFOLATE-GLU-N + dTMP in the system. dTMP synthase;thymidylate synthase;5,10-methylenetetrahydrofolate:dUMP C-methyltransferase (EC 2.1.1.45), encoded by thyA [WP_006565567.1]. Rhea 12105; KEGG R02101.
- ATP + dTMP → ADP + dTDP in the system. thymidylate kinase;dTMP kinase (EC 2.7.4.12, 2.7.4.13, 2.7.4.9), encoded by WP_006567981.1. Rhea 13518; KEGG R02094.
- ATP + dTDP → ADP + dTTP in the system. dTDP kinase (EC 2.7.4.6), encoded by LCQ53_RS05555 [WP_006568506.1]. Rhea 27683; KEGG R02093.

Genes: WP_006567981.1, LCQ53_RS05555, WP_006568397.1, thyA